Latilactobacillus_sakei_ELA214065__testmultiplegenomes_RAST_fbamodel_SEED_model (TheMEMOLab/SalmonMicrobialGenomeAtlas_SMGA): Exchange and demand reactions
Organism: Latilactobacillus sakei
128 reactions.

Boundary reactions, extracellular_0, both ways: L-methionine R-oxide; Pb; L-alanylglycine; ala-L-Thr-L; ala-L-glu-L; Salicin; Cd2+; Cbl; GLUM; D-Fructose; L-Glutamate; Na+; Cu2+; H+; Glycerol-3-phosphate; L-Arabinose; D-Mannitol; Cys-Gly; GLCN; L-Arginine; Ornithine; Maltose; K+; Glycerol; Gly-Met; Phosphate; L-Methionine; Citrate; Choline sulfate; Zn2+; Choline; ala-L-asp-L; D-Glucose; Sucrose; Dulcose; Gly-Phe; Spermidine; Carnitine; Xylose; D-Methionine; L-Aspartate; N-Acetyl-D-glucosamine; Butyro-betaine; Gly-Cys; Ursin; Putrescine; XAN; Gly-Gln; Allantoin; Riboflavin; Sorbitol; Galactose; Cytosine; Mg; D-Mannose; Thiamin; L-Lysine; BET; Gly-Tyr; fe3; Mn2+; Co2+; ARSENOBETAINE; L-Methionine S-oxide; Hg2+; Ala-Leu; gly-asp-L; TRHL; D-Ribose; HYXN; crotonobetaine; gly-pro-L; Gly-Leu; BIOT; O2; Vitamin B12; gly-glu-L; Ala-Gln; Uracil; L-Glutamine; met-L-ala-L; gly-asn-L; Methanol; Ala-His; CELB; Calomide; Cl-; Arsenite; Enterobactin; Fe-enterochlin; CO2; Methane; H2; H2O; L-Histidine; L-Isoleucine; Niacin; L-Tyrosine; Glycine; L-Tryptophan; L-Alanine; L-Threonine; L-Serine; PAN; Heme; Pyridoxal; Folate; L-Asparagine; L-Leucine; L-Phenylalanine; L-Proline; L-Valine; S-Adenosyl-L-methionine; L-Cysteine; Acetate; Myristic acid; 4-Hydroxybenzoate; S-Ribosylhomocysteine; 5-Aminolevulinate; 1,2-Diacyl-sn-glycerol dioctadecanoyl; ddca; Ca2+; Sulfate; Chorismate; D-Arabinose; Adenosine; meso-2,6-Diaminopimelate.
Boundary reactions, cytosol_0, both ways: Biomass.